Path2Models BMID000000140408: genome-scale metabolic model of Salmonella enterica subsp. enterica serovar Paratyphi B
Generated automatically from KEGG and MetaCyc with the SuBliMinaL Toolbox for the Path2Models project (PMID 24180668). The file also holds 4 placeholder transport steps without genes, one for each metabolite, which are not listed.

The model has 4007 reactions, 3593 metabolites and 1587 genes. Metabolites by compartment: intracellular 1798, extracellular region 1795.
The model assigns no subsystems; reactions are grouped by the KEGG pathway of their KEGG reaction, so a group may be only a fragment of its pathway. Arrows are two-way because the pipeline did not curate directions.

Subsystems (reactions, genes):
- Transport reactions: 1826, 0
- Reactions with no subsystem: 957, 667
- Purine metabolism: 98, 86
- Pyrimidine metabolism: 72, 59
- Arginine and proline metabolism: 52, 59
- Porphyrin and chlorophyll metabolism: 50, 41
- Amino sugar and nucleotide sugar metabolism: 49, 62
- Glycolysis / Gluconeogenesis: 45, 53
- Fatty acid biosynthesis: 43, 13
- Pyruvate metabolism: 41, 71
- Cysteine and methionine metabolism: 38, 33
- Fatty acid degradation: 33, 14
- Fructose and mannose metabolism: 32, 52
- Phenylalanine, tyrosine and tryptophan biosynthesis: 32, 29
- Starch and sucrose metabolism: 31, 36
- Alanine, aspartate and glutamate metabolism: 30, 36
- Carbon fixation pathways in prokaryotes: 29, 73
- Glyoxylate and dicarboxylate metabolism: 29, 46
- Pentose phosphate pathway: 28, 41
- Glycine, serine and threonine metabolism: 28, 42
- Ubiquinone and other terpenoid-quinone biosynthesis: 28, 24
- Propanoate metabolism: 27, 35
- Glycerophospholipid metabolism: 27, 28
- Citrate cycle (TCA cycle): 26, 53
- Galactose metabolism: 26, 30
- Methane metabolism: 25, 41
- Pentose and glucuronate interconversions: 25, 39
- Fatty acid elongation: 25, 9
- One carbon pool by folate: 25, 15
- Aminoacyl-tRNA biosynthesis: 23, 28
- Lipopolysaccharide biosynthesis: 23, 22
- Valine, leucine and isoleucine degradation: 22, 15
- Valine, leucine and isoleucine biosynthesis: 22, 27
- Folate biosynthesis: 22, 17
- Carbon fixation in photosynthetic organisms: 20, 31
- Pantothenate and CoA biosynthesis: 20, 26
- Glutathione metabolism: 19, 20
- Tyrosine metabolism: 19, 19
- Nicotinate and nicotinamide metabolism: 19, 17
- Butanoate metabolism: 17, 34
- Vitamin B6 metabolism: 17, 14
- Terpenoid backbone biosynthesis: 16, 15
- Nitrogen metabolism: 15, 25
- Histidine metabolism: 15, 15
- Ascorbate and aldarate metabolism: 14, 31
- Peptidoglycan biosynthesis: 14, 12
- Sulfur metabolism: 13, 15
- Lysine biosynthesis: 13, 14
- Selenocompound metabolism: 13, 18
- Thiamine metabolism: 13, 11
- Phenylalanine metabolism: 12, 13
- Riboflavin metabolism: 12, 9
- Inositol phosphate metabolism: 11, 10
- Glycerolipid metabolism: 11, 16
- Biosynthesis of unsaturated fatty acids: 10, 9
- beta-Alanine metabolism: 10, 10
- Streptomycin biosynthesis: 8, 13
- Lysine degradation: 7, 10
- D-Glutamine and D-glutamate metabolism: 7, 12
- Chlorocyclohexane and chlorobenzene degradation: 7, 2
- Tryptophan metabolism: 6, 7
- Benzoate degradation: 6, 10
- Naphthalene degradation: 6, 5
- Biotin metabolism: 6, 6
- Lipoic acid metabolism: 6, 3
- Cyanoamino acid metabolism: 5, 9
- Taurine and hypotaurine metabolism: 5, 11
- C5-Branched dibasic acid metabolism: 5, 13
- alpha-Linolenic acid metabolism: 5, 3
- Aminobenzoate degradation: 4, 6
- Geraniol degradation: 4, 4
- Chloroalkane and chloroalkene degradation: 4, 6
- Phosphonate and phosphinate metabolism: 4, 5
- Polyketide sugar unit biosynthesis: 4, 7
- Sphingolipid metabolism: 4, 3
- Nitrotoluene degradation: 4, 8
- Phenylpropanoid biosynthesis: 4, 3
- Biosynthesis of siderophore group nonribosomal peptides: 3, 6
- Glucosinolate biosynthesis: 3, 3
- Tropane, piperidine and pyridine alkaloid biosynthesis: 3, 5
- Butirosin and neomycin biosynthesis: 3, 2
- Arachidonic acid metabolism: 3, 2
- Styrene degradation: 2, 2
- Novobiocin biosynthesis: 2, 4
- Isoquinoline alkaloid biosynthesis: 2, 3
- Dioxin degradation: 2, 4
- Xylene degradation: 2, 4
- Bisphenol degradation: 2, 2
- Fluorobenzoate degradation: 2, 1
- D-Alanine metabolism: 2, 4
- Polycyclic aromatic hydrocarbon degradation: 2, 1
- Toluene degradation: 2, 1
- Limonene and pinene degradation: 2, 2
- Caprolactam degradation: 2, 2
- Retinol metabolism: 2, 2
- Synthesis and degradation of ketone bodies: 1, 2
- Benzoxazinoid biosynthesis: 1, 1
- Biosynthesis of vancomycin group antibiotics: 1, 2
- Tetracycline biosynthesis: 1, 4
- Aflatoxin biosynthesis: 1, 4
- Biosynthesis of type II polyketide products: 1, 1
- Zeatin biosynthesis: 1, 1
- Biosynthesis of ansamycins: 1, 6
- Ethylbenzene degradation: 1, 2

Biomass reaction biomass_reaction: L-glutamine + aminoacetic acid + L-asparagine + L-alanine + L-serine + L-threonine + L-tryptophan + L-methionine + L-cysteine + L-valine + L-isoleucine + L-leucine + L-proline + L-histidine + L-tyrosine + PHENYLALANINE + ATP(3-) + L-glutamate + L-aspartate + 2'-deoxy-5'-O-[({[(hydroxyphosphinato)oxy]phosphinato}oxy)phosphinato]adenosine + 2'-deoxy-5'-O-[({[(hydroxyphosphinato)oxy]phosphinato}oxy)phosphinato]guanosine + dTTP(3-) + dCTP(3-) + L-arginine + L-lysine + 960d23a4_f3dc_4eae_b843_d3635fb2207c <=> H(+) + adenosine 5'-(trihydrogen diphosphate) + phosphate + biomass